One subsystem of Gordonibacter_pamelaeae_7_10_1_bT_DSM_19378 (opencobra/cobratoolbox), a genome-scale metabolic model of Gordonibacter pamelaeae: 29 reactions and 17 genes.

- ATP + Cobinamide + H+ <=> Adenosyl cobinamide + triphosphate(5-) in the cytosol. Cobinamide adenyltransferase (EC 2.5.1.17), encoded by 657308.3.peg.1266 or 657308.3.peg.2720.
- Adenosyl cobinamide + ATP => Adenosyl cobinamide phosphate + ADP + H+ in the cytosol. Adenosyl cobinamide kinase (EC 2.7.1.156), encoded by 657308.3.peg.1153.
- Adenosyl cobinamide phosphate + GTP + H+ => Adenosine-GDP-cobinamide + Diphosphate in the cytosol. Adenosyl cobinamide phosphate guanyltransferase (EC 2.7.7.62), encoded by 657308.3.peg.1153.
- Adenosine-GDP-cobinamide + N1-(alpha-D-ribosyl)-5,6-dimethylbenzimidazole => Adenosylcobalamin + GMP + H+ in the cytosol. Adenosylcobalamin 5-phosphate synthase (EC 2.7.8.26), encoded by 657308.3.peg.1154.
- ATP + Cob(I)alamin + H+ <=> Adenosylcobalamin + triphosphate(5-) in the cytosol. cob(I)alamin adenosyltransferase (EC 2.5.1.17), encoded by 657308.3.peg.1266 or 657308.3.peg.2720.
- Adenosyl cobinamide + GTP => Adenosyl cobinamide phosphate + GDP + H+ in the cytosol. Adenosyl cobinamide kinase (GTP), encoded by 657308.3.peg.1153.
- S-Adenosyl-L-methionine + Precorrin 3B => S-Adenosyl-L-homocysteine + 3 H+ + Precorrin 4 in the cytosol. precorrin-3B C17-methyltransferase (EC 2.1.1.131), encoded by 657308.3.peg.1080.
- H+ + NADPH + Precorrin 6A => NADP+ + Precorrin 6B in the cytosol. precorrin-6A reductase (EC 1.3.1.54), encoded by 657308.3.peg.1268.
- 2 S-Adenosyl-L-methionine + Precorrin 6B => 2 S-Adenosyl-L-homocysteine + CO2 + 2 H+ + Precorrin 8 in the cytosol. precorrin-6Y C5,15-methyltransferase (decarboxylating) (EC 2.1.1.132), encoded by 657308.3.peg.1113 or 657308.3.peg.1113.
- H+ + Precorrin 8 => Hydrogenobyrinate in the cytosol. precorrin-8X methylmutase (EC 5.4.99.61), encoded by 657308.3.peg.1267.
- 2 ATP + 2 L-glutamine + H2O + Hydrogenobyrinate => 2 ADP + 2 L-glutamate(1-) + H+ + Hydrogenobyrinate a,c diamide + Diphosphate in the cytosol. Hydrogenobyrinate  <=> Hydrogenobyrinate a,c diamide, encoded by 657308.3.peg.1114 or 657308.3.peg.1250.
- N1-(5-Phospho-alpha-D-ribosyl)-5,6-dimethylbenzimidazole + H2O => phosphate + N1-(alpha-D-ribosyl)-5,6-dimethylbenzimidazole in the cytosol. alpha-ribazole 5-phosphate phosphatase (EC 3.1.3.73), no gene assigned.
- H+ + L-Threonine O-3-phosphate => D-1-Aminopropan-2-ol O-phosphate + CO2 in the cytosol. threonine-phosphate decarboxylase, encoded by 657308.3.peg.1224 or 657308.3.peg.36.
- 2 S-Adenosyl-L-methionine + Uroporphyrinogen III => 2 S-Adenosyl-L-homocysteine + dihydrosirohydrochlorin + H+ in the cytosol. uroporphyrinogen methyltransferase (EC 2.1.1.107), encoded by 657308.3.peg.1231.
- S-Adenosyl-L-methionine + dihydrosirohydrochlorin => S-Adenosyl-L-homocysteine + H+ + Precorrin 3 A in the cytosol. precorrin-2 C20-methyltransferase (EC 2.1.1.130), encoded by 657308.3.peg.1078.
- dihydrosirohydrochlorin + NAD+ => H+ + NADH + sirohydrochlorin in the cytosol. sirohydrochlorin dehydrogenase (NAD) (EC 1.3.1.76), encoded by 657308.3.peg.1231 or 657308.3.peg.1242.
- Co2+ + sirohydrochlorin => cobalt-precorrin 2 + H+ in the cytosol. sirohydrochlorin cobaltochelatase, irreversible, encoded by 657308.3.peg.1017.
- S-Adenosyl-L-methionine + cobalt-precorrin 2 => S-Adenosyl-L-homocysteine + cobalt-precorrin 3 + H+ in the cytosol. precorrin-2 C20-methyltransferase (EC 2.1.1.151), encoded by 657308.3.peg.1078.
- S-Adenosyl-L-methionine + cobalt-precorrin 3 => S-Adenosyl-L-homocysteine + cobalt-precorrin 4 in the cytosol. precorrin-3B C17-methyltransferase (EC 2.1.1.131), encoded by 657308.3.peg.1080.
- S-Adenosyl-L-methionine + cobalt-precorrin 4 => S-Adenosyl-L-homocysteine + cobalt-precorrin 5 + H+ in the cytosol. precorrin-4 C11-methyltransferase (EC 2.1.1.133), encoded by 657308.3.peg.1080.
- S-Adenosyl-L-methionine + cobalt-precorrin 5 + H2O => acetaldehyde + S-Adenosyl-L-homocysteine + cobalt-precorrin 6 + H+ in the cytosol. precorrin-5 C1-methyltransferase (EC 2.1.1.-), encoded by 657308.3.peg.1079.
- cobalt-precorrin 6 + H+ + NADPH => cobalt-dihydro-precorrin 6 + NADP+ in the cytosol. precorrin-6A reductase (EC 1.3.1.54), encoded by 657308.3.peg.1268.
- 2 S-Adenosyl-L-methionine + cobalt-dihydro-precorrin 6 => 2 S-Adenosyl-L-homocysteine + CO2 + cobalt-precorrin 8 + H+ in the cytosol. precorrin-6Y C5,15-methyltransferase (decarboxylating) (EC 2.1.1.132), encoded by 657308.3.peg.1113.
- cobalt-precorrin 8 <=> Cobyrinate in the cytosol. precorrin-8X methylmutase (EC 5.4.99.60), encoded by 657308.3.peg.1267.
- 2 ATP + Cobyrinate + 2 L-glutamine + H2O => 2 ADP + Cob(II)yrinate a,c diamide + 2 L-glutamate(1-) + H+ + Diphosphate in the cytosol. Cob(II)yrinate a,c-diamide synthase (glutamine-hydrolysing), encoded by 657308.3.peg.1114 or 657308.3.peg.1250.
- 2 Cob(II)yrinate a,c diamide + NADH => 2 Cob(I)yrinate a,c diamide + H+ + NAD+ in the cytosol. cob(II)yrinic acid a,c-diamide reductase, encoded by 657308.3.peg.1114.
- ATP + Cob(I)yrinate a,c diamide + H+ => Adenosyl cobyrinate diamide + triphosphate(5-) in the cytosol. cob(I)yrinic acid a,c-diamide adenosyltransferase (EC 2.5.1.17), encoded by 657308.3.peg.1266 or 657308.3.peg.2720.
- Adenosyl cobyrinate diamide + 4 ATP + 4 L-glutamine + 4 H2O => adenosyl-cobyric acid + 4 ADP + 4 L-glutamate(1-) + 4 H+ + 4 phosphate in the cytosol. adenosylcobyric acid synthase (glutamine-hydrolysing) (EC 6.3.5.10), no gene assigned.
- adenosyl-cobyric acid + 1-Aminopropan-2-ol + ATP => Adenosyl cobinamide + ADP + H+ + phosphate in the cytosol. adenosylcobinamide-phosphate synthase (EC 6.3.1.10), no gene assigned.

Subsystem: Vitamin B12 metabolism